# Cardiolipin Biosynthesis CL(12:0/14:1(11Z)/16:1(9Z)/28:1(11Z)) (SMP0005673, PW006471)

Organism: Saccharomyces cerevisiae
Category: Metabolite Pathway / Metabolic

## Summary
The biosynthesis of cardiolipin (CL) begins in the endoplasmic reticulum. Glycerone phosphate interacts with an NADPH resulting in the release of NADP and glycerol 3-phosphate. Glycerol 3-phosphate reacts with glycerol-3-phosphate O-acyltransferase resulting in the release of 1-acyl-sn-glycerol 3-phosphate (lysophosphatidic acid or LysoPA). The resulting compound reacts with an acyl-CoA via lysophosphatidate acyltransferase, resulting in the release of a phosphatidic acid (PA or 1,2-diacyl-sn-glycerol 3-phosphate). Phosphatidic acid is transported to the mitochondrial outer membrane. Once in, it gets transported into the mitochondrial inner membrane. The phosphatidic acid reacts with cytidine triphosphate through a phosphatidate cytidyltransferase resulting in the release of a CDP-diacylglycerol (CDP-DG). The resulting compound reacts with a glycerol 3-phosphate through a CDP-diacylglycerol-glycerol-3-phosphate 3-phosphatidyltransferase resulting in the release of cytidine monophosphate and phosphatidylglycerophosphate (PGP). PGP reacts with phosphatidylglycerophosphatase GEP4 resulting in the release of phosphatidylglycerol (PG). PG reacts with a CDP-DG through a cardiolipin synthase resulting in the release of CL and cytidine monophosphate. Cardiolipin remodelling begins with the removal of an acyl chain to form 1-monolysocardiolipin (1-MLCL) via the lipase Cld1p. This is followed by the enzyme Taz1p transferring an acyl chain from a phospholipid (e.g. phosphatidylcholine) to reform cardiolipin.

## Proteins
Glycerol-3-phosphate O-acyltransferase 2 (GPT2, P36148); Glycerol-3-phosphate O-acyltransferase 1 (SCT1, P32784); acyl-CoA:lyso-phospholipid acyltransferase (ALE1, Q08548); Probable 1-acyl-sn-glycerol-3-phosphate acyltransferase (SLC1, P33333); Lipase 4 (TGL4, P36165); Lysophosphatidic acid:oleoyl-CoA acyltransferase 1 (LOA1, Q06508); Lipase 5 (TGL5, Q12043); CDP-diacylglycerol--glycerol-3-phosphate 3-phosphatidyltransferase (PGS1, P25578); Phosphatidate cytidylyltransferase, mitochondrial (TAM41, P53230); Phosphatidylglycerophosphatase GEP4, mitochondrial (GEP4, P38812); Protein UPS1, mitochondrial (UPS1, Q05776); Mitochondrial distribution and morphology protein 34 (MDM34, P53083); Phosphatidate cytidylyltransferase (CDS1, P38221); Mitochondrial distribution and morphology protein 35 (MDM35, O60200); Maintenance of mitochondrial morphology protein 1 (MMM1, P41800); Mitochondrial distribution and morphology protein 10 (MDM10, P18409); Mitochondrial distribution and morphology protein 12 (MDM12, Q92328); Cardiolipin synthase (CMP-forming) (CRD1, Q07560); lipase Cldp1 (CENPK1137D_3078, N1P9W4); transacylase Taz1p (CENPK1137D_1833, N1NWI7)

## Metabolites
(2E)-Hexadecenoyl-CoA; 1-MLCL(0:0/16:0/16:0/16:0); 1-palmitoylglycerol 3-phosphate; 2-MLCL(16:0/16:0/16:0/0:0); CDP-DG(12:0/14:1(11Z)); CDP-DG(16:1(9Z)/28:1(11Z)); CL(12:0/14:1(11Z)/16:1(9Z)/28:1(11Z)); Coenzyme A; Cytidine monophosphate; Cytidine triphosphate; Glycerol 3-phosphate; Glycerone phosphate; Hydrogen Ion; NADP; NADPH; PA(12:0/14:1(11Z)); PG(16:0/16:0); PGP(16:0/16:0); Palmityl-CoA; Phosphate; Pyrophosphate; Water

## Reactions and transport
1. Hydrogen Ion + Glycerone phosphate + NADPH => NADP + Glycerol 3-phosphate
2. (2E)-Hexadecenoyl-CoA + Glycerol 3-phosphate => Coenzyme A + 1-palmitoylglycerol 3-phosphate; enzyme: Glycerol-3-phosphate O-acyltransferase (GPT2, SCT1)
3. Palmityl-CoA + 1-palmitoylglycerol 3-phosphate => Coenzyme A + PA(12:0/14:1(11Z)); enzyme: oleoyl-CoA: lysophosphatidate acyltransferase (LOA1, ALE1, TGL4, SLC1, TGL5)
4. Transport: PA(12:0/14:1(11Z)) [Endoplasmic Reticulum] => PA(12:0/14:1(11Z)) [Mitochondrial Outer Membrane]; transporter: ERMES COMPLEX (MMM1, MDM12, MDM10, MDM34)
5. Transport: PA(12:0/14:1(11Z)) [Mitochondrial Outer Membrane] => PA(12:0/14:1(11Z)) [Inner Membrane]; transporter: Ups1/Mdm35p heterodimer (UPS1, MDM35)
6. PA(12:0/14:1(11Z)) + Cytidine triphosphate + Hydrogen Ion => CDP-DG(12:0/14:1(11Z)) + Pyrophosphate; enzyme: Phosphatidate cytidylyltransferase (CDS1, TAM41); EC 2.7.7.41
7. CDP-DG(12:0/14:1(11Z)) + Glycerol 3-phosphate => Cytidine monophosphate + PGP(16:0/16:0) + Hydrogen Ion; enzyme: CDP-diacylglycerol--glycerol-3-phosphate 3-phosphatidyltransferase (PGS1); EC 2.7.8.5
8. Water + PGP(16:0/16:0) => PG(16:0/16:0) + Phosphate; enzyme: Phosphatidylglycerophosphatase GEP4, mitochondrial (GEP4); EC 3.1.3.27
9. PG(16:0/16:0) + CDP-DG(16:1(9Z)/28:1(11Z)) => Cytidine monophosphate + Hydrogen Ion + CL(12:0/14:1(11Z)/16:1(9Z)/28:1(11Z)); enzyme: Cardiolipin synthase (CMP-forming) (CRD1); EC 2.7.8.41
10. CL(12:0/14:1(11Z)/16:1(9Z)/28:1(11Z)) => CL(12:0/14:1(11Z)/16:1(9Z)/28:1(11Z)) (the change is not specified)
11. CL(12:0/14:1(11Z)/16:1(9Z)/28:1(11Z)) => 1-MLCL(0:0/16:0/16:0/16:0); enzyme: lipase Cldp1 (CENPK1137D_3078)
12. 1-MLCL(0:0/16:0/16:0/16:0) => 2-MLCL(16:0/16:0/16:0/0:0)
13. 2-MLCL(16:0/16:0/16:0/0:0) => 2-MLCL(16:0/16:0/16:0/0:0) (the change is not specified)
14. 2-MLCL(16:0/16:0/16:0/0:0) => CL(12:0/14:1(11Z)/16:1(9Z)/28:1(11Z)); enzyme: transacylase Taz1p (CENPK1137D_1833)

## References
PMID 8196651, PMID 7961476, PMID 15210723, PMID 7476212, PMID 8789261, PMID 9169874, PMID 11544256, PMID 8196765, PMID 24374639, PMID 7608137, PMID 1332308, PMID 8972579, PMID 8203164